One subsystem of AGORA2 Streptococcus agalactiae CCUG 37741, a genome-scale metabolic model of Streptococcus agalactiae CCUG 37741, version 2.01: 11 reactions and 15 genes.

reaction | equation | compartment | EC | gene rule | PMID
3-deoxy-D-arabino-heptulosonate 7-phosphate synthetase | D-Erythrose 4-phosphate + H2O + Phosphoenolpyruvate → 2-Dehydro-3-deoxy-D-arabino-heptonate 7-phosphate + phosphate | cytosol | 4.1.2.15 | unknown gene and SAG0064_RS113725 and unknown gene | -
3-dehydroquinate synthase | 2-Dehydro-3-deoxy-D-arabino-heptonate 7-phosphate → 3-Dehydroquinate + phosphate | cytosol | 4.2.3.4 | WP_001195725.1 or SAG0064_RS120585 | -
3-dehydroquinate dehydratase, irreversible | 3-Dehydroquinate → 3-Dehydroshikimate + H2O | cytosol | 4.2.1.10 | SAG0064_RS120580 | -
shikimate dehydrogenase | 3-Dehydroshikimate + H+ + NADPH ⇌ NADP+ + Shikimate | cytosol | 1.1.1.25 | SAG0064_RS113755 or WP_001086864.1 | -
shikimate kinase | ATP + Shikimate → ADP + H+ + Shikimate 5-phosphate | cytosol | 2.7.1.71 | 1154813.3.1063_1.peg | -
3-phosphoshikimate 1-carboxyvinyltransferase | Phosphoenolpyruvate + Shikimate 5-phosphate ⇌ 5-O-(1-Carboxyvinyl)-3-phosphoshikimate + phosphate | cytosol | 2.5.1.19 | 1154813.3.1062_6.peg | -
chorismate synthase | 5-O-(1-Carboxyvinyl)-3-phosphoshikimate → chorismate + phosphate | cytosol | 4.2.3.5 | 1154813.3.143_9.peg | -
chorismate mutase | chorismate → Prephenate | cytosol | 5.4.99.5 | 1154813.3.223_10.peg or 1154813.3.875_10.peg | -
L-arogenate:2-oxoglutarate aminotransferase | L-Arogenate + Oxaloacetate ⇌ L-aspartate + Prephenate | cytosol | 2.6.1.57 | 1154813.3.1448_18.peg or 1154813.3.237_21.peg | -
Phenylalanine Transaminase | 2-Oxoglutarate + L-phenylalanine ⇌ L-glutamate + keto-phenylpyruvate | cytosol | 2.6.1.1, 2.6.1.42, 2.6.1.5, 2.6.1.57, 2.6.1.58, 2.6.1.9 | 1154813.3.1448_18.peg or 1154813.3.237_21.peg | -
L-Phenylalanine Carboxy-Lyase | H+ + L-phenylalanine → CO2 + 2-phenylethanamine | cytosol | 4.1.1.28, 4.1.1.53 | SAG0064_RS115515 or WP_000019267.1 | -

Subsystem: Phenylalanine metabolism